SRR9206245.asm1 (Gibbons-Lab/2021_microbiome_course_data): Reactions with no subsystem
Organism: an organism or community that the file does not name
45 reactions and 35 genes.

1. Aryl alcohol dehydrogenase (AALDH)
   NADH + Phenylacetaldehyde <-> NAD+ + Phenylethyl alcohol  (cytosol)
   Genes: k141_98_213

2. Phosphoadenylyl selenate reductase  thioredoxin (ADSELR)
   3'-Phosphoadenylylselenate + Reduced thioredoxin -> 2 H+ + Adenosine 3',5'-bisphosphate + Selenite + Oxidized thioredoxin  (cytosol)
   Genes: k141_10_47 or k141_79_120

3. Phosphomethylpyrimidine synthase (AHMMPS2)
   5-amino-1-(5-phospho-D-ribosyl)imidazole + S-Adenosyl-L-methionine -> 4-Amino-2-methyl-5-phosphomethylpyrimidine + Carbon monoxide + 5'-Deoxyadenosine + Formate + H+ + L-Methionine  (cytosol)
   Genes: k141_78_261

4. 4-amino-5-hydroxymethyl-2-methylpyrimidine 5-phosphotransferase (ATP) (AHMMPDPT)
   4-Amino-2-methyl-5-phosphomethylpyrimidine + ATP -> 2-Methyl-4-amino-5-hydroxymethylpyrimidine diphosphate + ADP + H+  (cytosol)

5. Biomass reaction (Growth)
   0.000223 10-Formyltetrahydrofolate + 0.513689 L-Alanine + 0.000223 S-Adenosyl-L-methionine + 0.295792 L-Arginine + 0.241055 L-Asparagine + 0.241055 L-Aspartate + 54.1248 ATP + 0.005205 Calcium + 0.005205 Chloride + 0.000576 CoA + 0.0001 Co2+ + 0.133508 CTP + 0.000709 Copper + 0.09158 L-Cysteine + 0.026166 DATP + 0.027017 DCTP + 0.027017 DGTP + 0.026166 DTTP + 0.000223 FAD + 0.006715 Fe2+ + 0.007808 Iron (Fe3+) + 0.26316 L-Glutamine + 0.26316 L-Glutamate + 0.612638 Glycine + 0.215096 GTP + 48.6015 H2O + 0.094738 L-Histidine + 0.290529 L-Isoleucine + 0.195193 Potassium + 0.450531 L-Leucine + 0.343161 L-Lysine + 0.153686 L-Methionine + 0.008675 Magnesium + 0.000223 5,10-Methylenetetrahydrofolate + 0.000691 Manganese + 0.0001 Menaquinol 8 + 0.001831 NAD+ + 0.000447 NADP+ + 0.185265 L-Phenylalanine + 0.221055 L-Proline + 0.000223 Pyridoxal 5'-phosphate + 0.000223 Riboflavin C17H20N4O6 + 0.215792 L-Serine + 0.004338 Sulfate + 0.000223 5,6,7,8-Tetrahydrofolate + 0.000223 Thiamine diphosphate + 0.253687 L-Threonine + 0.056843 L-Tryptophan + 0.137896 L-Tyrosine + 0.1 Undecaprenyl-diphospho-N-acetylmuramoyl-(N-acetylglucosamine)-L-ala-D-glu-meso-2,6-diaminopimeloyl-D-ala-D-ala + 0.144104 UTP + 0.423162 L-Valine + 0.000341 Zinc -> 53.95 ADP + 53.95 H+ + 53.9457 Phosphate + 0.773903 Diphosphate  (cytosol)

6. Anthranilate synthase (NH3) (ANSN)
   Chorismate + Ammonia -> Anthranilate + H2O + Pyruvate  (cytosol)
   Genes: k141_78_86 and k141_78_87

7. Pyruvate acetaldehydetransferase (decarboxylating) (ACLSa_1)
   2 H+ + Pyruvate + Thiamine diphosphate -> 2-(alpha-Hydroxyethyl)thiamine diphosphate + CO2  (cytosol)
   Genes: k141_104_61 and k141_44_143

8. 2-aceto-2-hydroxybutanoate synthase (ACHBS2)
   2-(alpha-Hydroxyethyl)thiamine diphosphate + 2-Oxobutanoate -> (S)-2-Aceto-2-hydroxybutanoate + H+ + Thiamine diphosphate  (cytosol)
   Genes: k141_104_61 and k141_44_143

9. PDC
   2-(alpha-Hydroxyethyl)thiamine diphosphate <-> Acetaldehyde + Thiamine diphosphate  (cytosol)

10. Acetolactate synthase (ACLSb_1)
   2-(alpha-Hydroxyethyl)thiamine diphosphate + Pyruvate -> (S)-2-Acetolactate + H+ + Thiamine diphosphate  (cytosol)
   Genes: k141_104_61 and k141_44_143

11. L-alanine dehydrogenase (ALAD_L2)
   2 H+ + NADH + Ammonia + Pyruvate -> L-Alanine + H2O + NAD+  (cytosol)
   Genes: k141_3_20

12. L-aspartate oxidase (deaminating; oxaloacetate) (ASPO5_2)
   L-Aspartate + H2O + O2 -> Hydrogen peroxide + H+ + Ammonia + Oxaloacetate  (cytosol)
   Genes: k141_86_200

13. Catalase  periplasm (CATpp)
   2 Hydrogen peroxide -> 2 H2O + O2  (periplasm)
   Genes: k141_44_56

14. CTP synthase (NH3) (CTPS1_2)
   ATP + Ammonia + UTP -> ADP + CTP + H+ + Phosphate  (cytosol)
   Genes: k141_78_185

15. FGFT
   N2-Formyl-N1-(5-phospho-D-ribosyl)glycinamide + 2 H+ + 5,6,7,8-Tetrahydrofolate -> N1-(5-Phospho-D-ribosyl)glycinamide + H2O + 5,10-Methenyltetrahydrofolate  (cytosol)
   Genes: k141_78_319 or k141_98_438

16. Flavodoxin reductase (NADPH) (FLDR), EC 1.19.1.1
   Flavodoxin (oxidized) - obsolete + H+ + NADPH -> Flavodoxin (reduced) - obsolete + NADP+  (cytosol)
   Genes: k141_16_33 or k141_78_71

17. Aldose 1 epimerase (GALM)
   D-Galactose <-> Alpha D galactose  (cytosol)
   Genes: k141_9_26

18. Galactokinase (GALK2)
   Alpha D galactose + ATP -> ADP + Alpha-D-Galactose 1-phosphate + H+  (cytosol)
   Genes: k141_9_24

19. Glutamine synthetase (GLNS_1)
   ATP + L-Glutamate + Ammonia -> ADP + L-Glutamine + Phosphate  (cytosol)
   Genes: k141_29_87 or k141_78_99

20. Glutamyl tRNA synthetase (GLUTRS_2)
   ATP + L-Glutamate + TRNA (Glu) -> AMP + L-Glutamyl-tRNA(Glu) + Diphosphate  (cytosol)
   Genes: k141_21_10

21. Histidinol dehydrogenase (HISTDa_1)
   L-Histidinol + NAD+ -> 2 H+ + L-Histidinal + NADH  (cytosol)
   Genes: k141_10_29

22. Histidinal dehydrogenase (HISTDb_1)
   H2O + L-Histidinal + NAD+ -> H+ + L-Histidine + NADH  (cytosol)
   Genes: k141_10_29

23. Hydroxymethylbilane synthase (HMBS_1)
   H2O + 4 Porphobilinogen -> 4 H+ + Hydroxymethylbilane + 4 Ammonia  (cytosol)

24. 2C-methyl-D-erythritol 2,4 cyclodiphosphate dehydratase (FRDX) (MECDPDH3_syn)
   2-C-methyl-D-erythritol 2,4-cyclodiphosphate + 2 Reduced ferredoxin + H+ -> 2 Oxidized ferredoxin + 1-hydroxy-2-methyl-2-(E)-butenyl 4-diphosphate + H2O  (cytosol)
   Genes: k141_86_78

25. NADH peroxidase (NADHPO), EC 1.11.1.1
   Hydrogen peroxide + H+ + NADH -> 2 H2O + NAD+  (cytosol)
   Genes: k141_86_52 or (k141_3_289 and k141_3_290)

26. NADH oxidase (NOX), EC 1.6.3.1, 1.6.3.3
   H+ + NADH + O2 -> Hydrogen peroxide + NAD+  (cytosol)
   Genes: k141_33_5 or k141_86_52

27. Naphthoate synthase a (NPHSa)
   H+ + O-Succinylbenzoyl-CoA -> 1,4-Dihydroxy-2-naphthoyl-CoA + H2O  (cytosol)
   Genes: k141_64_39

28. Naphthoate synthase b (NPHSb)
   1,4-Dihydroxy-2-naphthoyl-CoA + H2O -> CoA + 1,4-Dihydroxy-2-naphthoate + H+  (cytosol)

29. Pyrodoxine-5-phosphate synthase a (PDX5PSa)
   NAD+ + O-Phospho-4-hydroxy-L-threonine -> 2-Amino-3-oxo-4-phosphonooxybutyrate + H+ + NADH  (cytosol)
   Genes: k141_75_69

30. Pyrodoxine-5-phosphate synthase b (PDX5PSb)
   2-Amino-3-oxo-4-phosphonooxybutyrate + H+ -> 3-Amino-2-oxopropyl phosphate + CO2  (cytosol)

31. Pyrodoxine-5-phosphate synthase c (PDX5PSc)
   3-Amino-2-oxopropyl phosphate + 1-deoxy-D-xylulose 5-phosphate <-> 2 H2O + H+ + Pyridoxine 5'-phosphate + Phosphate  (cytosol)
   Genes: k141_33_229

32. Prenyl transferase (PREN)
   Farnesyl diphosphate + 4 Isopentenyl diphosphate -> All-trans-Heptaprenyl diphosphate + 4 Diphosphate  (cytosol)
   Genes: k141_86_289

33. Tryptophan synthase (TRPS3_1)
   C'-(3-Indolyl)-glycerol 3-phosphate -> Glyceraldehyde 3-phosphate + Indole  (cytosol)
   Genes: k141_78_82 and k141_78_88

34. Tryptophan synthase (TRPS2_1)
   Indole + L-Serine <-> H2O + L-Tryptophan  (cytosol)
   Genes: k141_78_82 and k141_78_88

35. Aromatic amino acid aminotransferase phenylalanine (araphe3)
   Indolepyruvate + L-Phenylalanine <-> Phenylpyruvate + L-Tryptophan  (cytosol)
   Genes: k141_72_6

36. Aromatic amino acid aminotransferase phenylalanine (araphe1)
   4-Methyl-2-oxopentanoate + L-Phenylalanine <-> L-Leucine + Phenylpyruvate  (cytosol)
   Genes: k141_72_6

37. Aromatic amino acid aminotransferase tryptophan (aratry1)
   4-Methyl-2-oxopentanoate + L-Tryptophan <-> Indolepyruvate + L-Leucine  (cytosol)
   Genes: k141_72_6

38. Aromatic amino acid aminotransferase tryptophan (aratry2)
   (S)-3-Methyl-2-oxopentanoate + L-Tryptophan <-> L-Isoleucine + Indolepyruvate  (cytosol)
   Genes: k141_72_6

39. Aromatic amino acid aminotransferase phenylalanine (araphe2)
   (S)-3-Methyl-2-oxopentanoate + L-Phenylalanine <-> L-Isoleucine + Phenylpyruvate  (cytosol)
   Genes: k141_72_6

40. Aromatic amino acid aminotransferase tyrosine (aratyr2)
   (S)-3-Methyl-2-oxopentanoate + L-Tyrosine <-> 3-(4-Hydroxyphenyl)pyruvate + L-Isoleucine  (cytosol)
   Genes: k141_72_6

41. Aromatic amino acid aminotransferase tyrosine (aratyr1)
   4-Methyl-2-oxopentanoate + L-Tyrosine <-> 3-(4-Hydroxyphenyl)pyruvate + L-Leucine  (cytosol)
   Genes: k141_72_6

42. Aromatic amino acid aminotransferase tyrosine (aratyr3)
   Phenylpyruvate + L-Tyrosine <-> 3-(4-Hydroxyphenyl)pyruvate + L-Phenylalanine  (cytosol)
   Genes: k141_72_6

43. Aromatic amino acid aminotransferase tyrosine (aratyr4)
   Indolepyruvate + L-Tyrosine <-> 3-(4-Hydroxyphenyl)pyruvate + L-Tryptophan  (cytosol)
   Genes: k141_72_6

44. Glycine oxidoreductase (NADH) (GOR1)
   Glyoxylate + 2 H+ + NADH + Ammonia -> Glycine + H2O + NAD+  (cytosol)
   Genes: k141_3_20

45. Glycine oxidase (GOX)
   Glycine + H2O + O2 -> Glyoxylate + Hydrogen peroxide + H+ + Ammonia  (cytosol)
   Genes: k141_78_262

Genes: k141_98_213, k141_104_61, k141_44_143, k141_10_47, k141_79_120, k141_78_261, k141_3_20, k141_78_86, k141_78_87, k141_86_200, k141_44_56, k141_78_185, k141_78_319, k141_98_438, k141_16_33, k141_78_71, k141_9_24, k141_9_26, k141_29_87, k141_78_99, k141_21_10, k141_78_262, k141_10_29, k141_86_78, k141_86_52, k141_3_289, k141_3_290, k141_33_5, k141_64_39, k141_75_69, k141_33_229, k141_86_289, k141_78_82, k141_78_88, k141_72_6